One subsystem of AGORA2 Fusobacterium nucleatum subsp animalis 7 1, a genome-scale metabolic model of Fusobacterium nucleatum subsp animalis 7 1, version 2.01: 17 reactions and 18 genes.

1. acetate kinase, EC 2.7.2.1
   Acetate + ATP <-> Acetyl phosphate + ADP  (cytosol)
   Genes: 457405.3.peg.625

2. phosphotransacetylase, EC 2.3.1.8
   Acetyl-CoA + phosphate <-> Acetyl phosphate + CoA  (cytosol)
   Genes: 457405.3.peg.624

3. alcohol dehydrogenase (glycerol), EC 1.1.1.1
   D-Glyceraldehyde + H+ + NADH <-> Glycerol + NAD+  (cytosol)
   Genes: 457405.3.peg.2161

4. alcohol dehydrogenase (butanol), EC 1.1.1.-
   butanol + NAD+ <-> Butanal + H+ + NADH  (cytosol)

5. Dihydroxyacetone phosphotransferase, EC 2.7.1.121
   glycerone + Phosphoenolpyruvate -> Dihydroxyacetone phosphate + Pyruvate  (cytosol)
   Genes: 457405.3.peg.2143 and 457405.3.peg.2144 and 457405.3.peg.2145

6. D-Lactate Dehydrogenase, EC 1.1.1.28
   D-lactate + NAD+ <-> H+ + NADH + Pyruvate  (cytosol)
   Genes: 457405.3.peg.872 or 457405.3.peg.891

7. pyruvate formate lyase, EC 2.3.1.54
   CoA + Pyruvate -> Acetyl-CoA + Formate  (cytosol)
   Genes: 457405.3.peg.1059

8. Acetyl-CoA:carbon-dioxide ligase (ADP-forming), EC 6.4.1.2
   Acetyl-CoA + Carboxybiotin-carboxyl-carrier protein -> Holocarboxylase (biotin covalent bound to Lys residue of apoC) + Malonyl-CoA  (cytosol)
   Genes: (457405.3.peg.1813 and 457405.3.peg.1814) or 457405.3.peg.1915

9. Pyruvate-flavodoxin oxidoreductase (EC 1.2.7.-), EC 1.2.7.1
   Acetyl-CoA + CO2 + Reduced ferredoxin <-> CoA + Oxidized ferredoxin + H+ + Pyruvate  (cytosol)
   Genes: 457405.3.peg.1145 or 457405.3.peg.626

10. Lactaldehyde Dehydrogenase, EC 1.2.1.22
   H2O + (S)-lactaldehyde + NAD+ -> 2 H+ + L-lactate + NADH  (cytosol)
   Genes: 457405.3.peg.947

11. L-Lactate dehydrogenase, irreversible
   2 Ferricytochrome c + L-lactate -> 2 Ferrocytochrome C + 2 H+ + Pyruvate  (cytosol)
   Genes: 457405.3.peg.654

12. L-Lactate dehydrogenase (ubiquinone), EC 1.1.2.3
   L-lactate + Ubiquinone-8 -> Pyruvate + Ubiquinol-8  (cytosol)
   Genes: 457405.3.peg.654

13. L-Lactate dehydrogenase (menaquinone), EC 1.1.2.3
   L-lactate + Menaquinone 8 -> Menaquinol 8 + Pyruvate  (cytosol)
   Genes: 457405.3.peg.654

14. D-Lactate dehydrogenase irreversible, EC 1.1.2.4, 1.1.2.5
   2 Ferricytochrome c + D-lactate -> 2 Ferrocytochrome C + 2 H+ + Pyruvate  (cytosol)
   Genes: 457405.3.peg.872 or 457405.3.peg.891

15. Hydroxyacylglutathione Hydrolase, EC 3.1.2.6
   H2O + (R)-S-lactoylglutathionate(1-) -> Reduced glutathione + H+ + D-lactate  (cytosol)
   Genes: 457405.3.peg.647

16. Lactoylglutathione Lyase, EC 4.4.1.5
   Reduced glutathione + methylglyoxal -> (R)-S-lactoylglutathionate(1-)  (cytosol)
   Genes: 457405.3.peg.337

17. D-lactate dehydrogenase, EC 1.1.2.4
   D-lactate + Ubiquinone-8 -> Pyruvate + Ubiquinol-8  (cytosol)
   Genes: 457405.3.peg.872 or 457405.3.peg.891

Genes: 457405.3.peg.1813, 457405.3.peg.1814, 457405.3.peg.1915, 457405.3.peg.625, 457405.3.peg.2161, 457405.3.peg.2143, 457405.3.peg.2144, 457405.3.peg.2145, 457405.3.peg.872, 457405.3.peg.891, 457405.3.peg.647, 457405.3.peg.947, 457405.3.peg.337, 457405.3.peg.654, 457405.3.peg.1059, 457405.3.peg.1145, 457405.3.peg.626, 457405.3.peg.624

Subsystem: Pyruvate metabolism